model_EMatrix_LB_no_low (opencobra/cobratoolbox): Reactions with no subsystem (part 63 of 85)
Organism: an organism or community that the file does not name
12155 reactions.

7172. TU00366_cleavage
   TU00366_mRNA_cleav_cplx + 154 H2O -> RNase_III_dim_inact + 38 AMP C10H12N5O7P + b1716_mRNA + b1717_mRNA + b1718_mRNA + b1719_mRNA + 26 CMP C9H12N3O8P + 35 GMP C10H12N5O8P + 154 H+ + 52 UMP C9H11N2O9P

7173. b1716_mRNA_CONV
   b1716_mRNA -> b1716_mRNA_1

7174. b1717_mRNA_CONV
   b1717_mRNA -> b1717_mRNA_1

7175. tl_ini_b1717_1_rib
   b1717_mRNA_1 + fmet_tRNA_met + H2O + rib_30_ini + rib_50 -> IF1_inact + IF2-GDP + IF3_inact + H+ + Phosphate + rib_ini_b1717_1

7176. tl_ini_b1717_3_rib
   b1717_mRNA_1 + 3 fmet_tRNA_met + 3 H2O + 3 rib_30_ini + 3 rib_50 -> 3 IF1_inact + 3 IF2-GDP + 3 IF3_inact + 3 H+ + 3 Phosphate + rib_ini_b1717_3

7177. b1718_mRNA_CONV
   b1718_mRNA -> b1718_mRNA_1

7178. b1719_mRNA_CONV
   b1719_mRNA -> b1719_mRNA_1

7179. tl_ini_b1719_18_rib
   b1719_mRNA_1 + 18 fmet_tRNA_met + 18 H2O + 18 rib_30_ini + 18 rib_50 -> 18 IF1_inact + 18 IF2-GDP + 18 IF3_inact + 18 H+ + 18 Phosphate + rib_ini_b1719_18

7180. tl_ini_b1719_1_rib
   b1719_mRNA_1 + fmet_tRNA_met + H2O + rib_30_ini + rib_50 -> IF1_inact + IF2-GDP + IF3_inact + H+ + Phosphate + rib_ini_b1719_1

7181. tl_ini_b1719_37_rib
   b1719_mRNA_1 + 37 fmet_tRNA_met + 37 H2O + 37 rib_30_ini + 37 rib_50 -> 37 IF1_inact + 37 IF2-GDP + 37 IF3_inact + 37 H+ + 37 Phosphate + rib_ini_b1719_37

7182. tscr_elo_TU00415_ini
   GreA_mono + GreB_mono + Mfd_mono + NusA_mono + NusG_mono + RpoZ_mono + transcr_ini_TU00415_cplx <-> transcr_elo_TU00415_cplx

7183. tscr_elo_term_TU00415
   596 ATP C10H12N5O13P3 + 500 CTP C9H12N3O14P3 + 592 GTP C10H12N5O14P3 + transcr_elo_TU00415_cplx + 501 UTP C9H11N2O15P3 -> GreA_mono_inact + GreB_mono_inact + Mfd_mono_inact + NusA_mono_inact + NusG_mono_inact + RpoZ_mono_inact + TU00415_DNA_neu + TU00415_mRNA + hRNAP_inact + 2189 Diphosphate

7184. TU00415_DNA_act_bind
   TU00415_DNA_neu -> TU00415_DNA_act

7185. TU00415_cleavage_cplx
   RNase_III_dim + TU00415_mRNA <-> TU00415_mRNA_cleav_cplx

7186. TU00415_cleavage
   TU00415_mRNA_cleav_cplx + 134 H2O -> RNase_III_dim_inact + 43 AMP C10H12N5O7P + b1920_v1_mRNA + b1921_v1_mRNA + b1922_v1_mRNA + 24 CMP C9H12N3O8P + 27 GMP C10H12N5O8P + 134 H+ + 38 UMP C9H11N2O9P

7187. b1920_v1_mRNA_CONV
   b1920_v1_mRNA -> b1920_mRNA_1

7188. tl_ini_b1920_15_rib
   b1920_mRNA_1 + 15 fmet_tRNA_met + 15 H2O + 15 rib_30_ini + 15 rib_50 -> 15 IF1_inact + 15 IF2-GDP + 15 IF3_inact + 15 H+ + 15 Phosphate + rib_ini_b1920_15

7189. tl_ini_b1920_1_rib
   b1920_mRNA_1 + fmet_tRNA_met + H2O + rib_30_ini + rib_50 -> IF1_inact + IF2-GDP + IF3_inact + H+ + Phosphate + rib_ini_b1920_1

7190. tl_ini_b1920_7_rib
   b1920_mRNA_1 + 7 fmet_tRNA_met + 7 H2O + 7 rib_30_ini + 7 rib_50 -> 7 IF1_inact + 7 IF2-GDP + 7 IF3_inact + 7 H+ + 7 Phosphate + rib_ini_b1920_7

7191. b1921_v1_mRNA_CONV
   b1921_v1_mRNA -> b1921_mRNA_1

7192. tl_ini_b1921_10_rib
   b1921_mRNA_1 + 10 fmet_tRNA_met + 10 H2O + 10 rib_30_ini + 10 rib_50 -> 10 IF1_inact + 10 IF2-GDP + 10 IF3_inact + 10 H+ + 10 Phosphate + rib_ini_b1921_10

7193. tl_ini_b1921_1_rib
   b1921_mRNA_1 + fmet_tRNA_met + H2O + rib_30_ini + rib_50 -> IF1_inact + IF2-GDP + IF3_inact + H+ + Phosphate + rib_ini_b1921_1

7194. tl_ini_b1921_5_rib
   b1921_mRNA_1 + 5 fmet_tRNA_met + 5 H2O + 5 rib_30_ini + 5 rib_50 -> 5 IF1_inact + 5 IF2-GDP + 5 IF3_inact + 5 H+ + 5 Phosphate + rib_ini_b1921_5

7195. b1922_v1_mRNA_CONV
   b1922_v1_mRNA -> b1922_mRNA_1

7196. tl_ini_b1922_14_rib
   b1922_mRNA_1 + 14 fmet_tRNA_met + 14 H2O + 14 rib_30_ini + 14 rib_50 -> 14 IF1_inact + 14 IF2-GDP + 14 IF3_inact + 14 H+ + 14 Phosphate + rib_ini_b1922_14

7197. tl_ini_b1922_1_rib
   b1922_mRNA_1 + fmet_tRNA_met + H2O + rib_30_ini + rib_50 -> IF1_inact + IF2-GDP + IF3_inact + H+ + Phosphate + rib_ini_b1922_1

7198. tl_ini_b1922_7_rib
   b1922_mRNA_1 + 7 fmet_tRNA_met + 7 H2O + 7 rib_30_ini + 7 rib_50 -> 7 IF1_inact + 7 IF2-GDP + 7 IF3_inact + 7 H+ + 7 Phosphate + rib_ini_b1922_7

7199. tscr_elo_TU00426_ini
   GreA_mono + GreB_mono + Mfd_mono + NusA_mono + NusG_mono + RpoZ_mono + transcr_ini_TU00426_cplx <-> transcr_elo_TU00426_cplx

7200. tscr_elo_term_TU00426
   205 ATP C10H12N5O13P3 + 214 CTP C9H12N3O14P3 + 243 GTP C10H12N5O14P3 + transcr_elo_TU00426_cplx + 177 UTP C9H11N2O15P3 -> GreA_mono_inact + GreB_mono_inact + Mfd_mono_inact + NusA_mono_inact + NusG_mono_inact + RpoZ_mono_inact + TU00426_DNA_neu + b3461_v2_mRNA + hRNAP_inact + 839 Diphosphate

7201. TU00426_DNA_act_bind
   TU00426_DNA_neu -> TU00426_DNA_act

7202. b3461_v2_mRNA_CONV
   b3461_v2_mRNA -> b3461_mRNA_1

7203. tscr_elo_TU00429_ini_rho_dep
   GreA_mono + GreB_mono + Mfd_mono + NusA_mono + NusG_mono + Rho_hexa + RpoZ_mono + transcr_ini_TU00429_cplx <-> transcr_elo_TU00429_cplx

7204. tscr_elo_term_TU00429_rho_dep
   396 ATP C10H12N5O13P3 + 338 CTP C9H12N3O14P3 + 377 GTP C10H12N5O14P3 + 3 H2O + transcr_elo_TU00429_cplx + 394 UTP C9H11N2O15P3 -> GreA_mono_inact + GreB_mono_inact + Mfd_mono_inact + NusA_mono_inact + NusG_mono_inact + Rho_hexa_inact + RpoZ_mono_inact + TU00429_DNA_neu + 3 ADP C10H12N5O10P2 + b4129_mRNA + 3 H+ + hRNAP_inact + 3 Phosphate + 1502 Diphosphate

7205. TU00429_DNA_act_bind
   TU00429_DNA_neu -> TU00429_DNA_act

7206. b4129_mRNA_CONV
   b4129_mRNA -> b4129_mRNA_1

7207. tscr_elo_TU00430_ini_rho_dep
   GreA_mono + GreB_mono + Mfd_mono + NusA_mono + NusG_mono + Rho_hexa + RpoZ_mono + transcr_ini_TU00430_cplx <-> transcr_elo_TU00430_cplx

7208. tscr_elo_term_TU00430_rho_dep
   287 ATP C10H12N5O13P3 + 261 CTP C9H12N3O14P3 + 289 GTP C10H12N5O14P3 + 3 H2O + transcr_elo_TU00430_cplx + 251 UTP C9H11N2O15P3 -> GreA_mono_inact + GreB_mono_inact + Mfd_mono_inact + NusA_mono_inact + NusG_mono_inact + Rho_hexa_inact + RpoZ_mono_inact + TU00430_DNA_neu + 3 ADP C10H12N5O10P2 + b3965_mRNA + 3 H+ + hRNAP_inact + 3 Phosphate + 1085 Diphosphate

7209. TU00430_DNA_act_bind
   TU00430_DNA_neu -> TU00430_DNA_act

7210. b3965_mRNA_CONV
   b3965_mRNA -> b3965_mRNA_1

7211. tl_ini_b3965_10_rib
   b3965_mRNA_1 + 10 fmet_tRNA_met + 10 H2O + 10 rib_30_ini + 10 rib_50 -> 10 IF1_inact + 10 IF2-GDP + 10 IF3_inact + 10 H+ + 10 Phosphate + rib_ini_b3965_10

7212. tl_ini_b3965_1_rib
   b3965_mRNA_1 + fmet_tRNA_met + H2O + rib_30_ini + rib_50 -> IF1_inact + IF2-GDP + IF3_inact + H+ + Phosphate + rib_ini_b3965_1

7213. tl_ini_b3965_21_rib
   b3965_mRNA_1 + 21 fmet_tRNA_met + 21 H2O + 21 rib_30_ini + 21 rib_50 -> 21 IF1_inact + 21 IF2-GDP + 21 IF3_inact + 21 H+ + 21 Phosphate + rib_ini_b3965_21

7214. tscr_elo_TU00434_ini
   GreA_mono + GreB_mono + Mfd_mono + NusA_mono + NusG_mono + RpoZ_mono + transcr_ini_TU00434_cplx <-> transcr_elo_TU00434_cplx

7215. tscr_elo_term_TU00434
   1072 ATP C10H12N5O13P3 + 1053 CTP C9H12N3O14P3 + 1096 GTP C10H12N5O14P3 + transcr_elo_TU00434_cplx + 871 UTP C9H11N2O15P3 -> GreA_mono_inact + GreB_mono_inact + Mfd_mono_inact + NusA_mono_inact + NusG_mono_inact + RpoZ_mono_inact + TU00434_DNA_neu + TU00434_mRNA + hRNAP_inact + 4092 Diphosphate

7216. TU00434_DNA_act_bind
   TU00434_DNA_neu -> TU00434_DNA_act

7217. TU00434_cleavage_cplx
   RNase_III_dim + TU00434_mRNA <-> TU00434_mRNA_cleav_cplx

7218. TU00434_cleavage
   TU00434_mRNA_cleav_cplx + 306 H2O -> RNase_III_dim_inact + 78 AMP C10H12N5O7P + b3065_v2_mRNA + b3066_v1_mRNA + b3067_v4_mRNA + 74 CMP C9H12N3O8P + 80 GMP C10H12N5O8P + 306 H+ + 72 UMP C9H11N2O9P

7219. b3065_v2_mRNA_CONV
   b3065_v2_mRNA -> b3065_mRNA_1

7220. b3066_v1_mRNA_CONV
   b3066_v1_mRNA -> b3066_mRNA_1

7221. b3067_v4_mRNA_CONV
   b3067_v4_mRNA -> b3067_mRNA_1

7222. tscr_elo_TU00435_ini
   GreA_mono + GreB_mono + Mfd_mono + NusA_mono + NusG_mono + RpoZ_mono + transcr_ini_TU00435_cplx <-> transcr_elo_TU00435_cplx

7223. tscr_elo_term_TU00435
   1072 ATP C10H12N5O13P3 + 1053 CTP C9H12N3O14P3 + 1096 GTP C10H12N5O14P3 + transcr_elo_TU00435_cplx + 871 UTP C9H11N2O15P3 -> GreA_mono_inact + GreB_mono_inact + Mfd_mono_inact + NusA_mono_inact + NusG_mono_inact + RpoZ_mono_inact + TU00435_DNA_neu + TU00435_mRNA + hRNAP_inact + 4092 Diphosphate

7224. TU00435_DNA_act_bind
   TU00435_DNA_neu -> TU00435_DNA_act

7225. TU00435_cleavage_cplx
   RNase_III_dim + TU00435_mRNA <-> TU00435_mRNA_cleav_cplx

7226. TU00435_cleavage
   TU00435_mRNA_cleav_cplx + 306 H2O -> RNase_III_dim_inact + 78 AMP C10H12N5O7P + b3065_v1_mRNA + b3066_mRNA + b3067_v3_mRNA + 74 CMP C9H12N3O8P + 80 GMP C10H12N5O8P + 306 H+ + 72 UMP C9H11N2O9P

7227. b3065_v1_mRNA_CONV
   b3065_v1_mRNA -> b3065_mRNA_1

7228. b3066_mRNA_CONV
   b3066_mRNA -> b3066_mRNA_1

7229. b3067_v3_mRNA_CONV
   b3067_v3_mRNA -> b3067_mRNA_1

7230. tscr_elo_TU00437_ini
   GreA_mono + GreB_mono + Mfd_mono + NusA_mono + NusG_mono + RpoZ_mono + transcr_ini_TU00437_cplx <-> transcr_elo_TU00437_cplx

7231. tscr_elo_term_TU00437
   496 ATP C10H12N5O13P3 + 472 CTP C9H12N3O14P3 + 495 GTP C10H12N5O14P3 + transcr_elo_TU00437_cplx + 363 UTP C9H11N2O15P3 -> GreA_mono_inact + GreB_mono_inact + Mfd_mono_inact + NusA_mono_inact + NusG_mono_inact + RpoZ_mono_inact + TU00437_DNA_neu + b3067_v1_mRNA + hRNAP_inact + 1826 Diphosphate

7232. TU00437_DNA_act_bind
   TU00437_DNA_neu -> TU00437_DNA_act

7233. b3067_v1_mRNA_CONV
   b3067_v1_mRNA -> b3067_mRNA_1

7234. tscr_elo_TU00440_ini_rho_dep
   GreA_mono + GreB_mono + Mfd_mono + NusA_mono + NusG_mono + Rho_hexa + RpoZ_mono + transcr_ini_TU00440_cplx <-> transcr_elo_TU00440_cplx

7235. tscr_elo_term_TU00440_rho_dep
   579 ATP C10H12N5O13P3 + 544 CTP C9H12N3O14P3 + 594 GTP C10H12N5O14P3 + 3 H2O + transcr_elo_TU00440_cplx + 465 UTP C9H11N2O15P3 -> GreA_mono_inact + GreB_mono_inact + Mfd_mono_inact + NusA_mono_inact + NusG_mono_inact + Rho_hexa_inact + RpoZ_mono_inact + TU00440_DNA_neu + TU00440_mRNA + 3 ADP C10H12N5O10P2 + 3 H+ + hRNAP_inact + 3 Phosphate + 2179 Diphosphate

7236. TU00440_DNA_act_bind
   TU00440_DNA_neu -> TU00440_DNA_act

7237. TU00440_cleavage_cplx
   RNase_III_dim + TU00440_mRNA <-> TU00440_mRNA_cleav_cplx

7238. TU00440_cleavage
   TU00440_mRNA_cleav_cplx + 63 H2O -> RNase_III_dim_inact + 13 AMP C10H12N5O7P + b2741_v1_mRNA + b2742_mRNA + 15 CMP C9H12N3O8P + 19 GMP C10H12N5O8P + 63 H+ + 15 UMP C9H11N2O9P

7239. b2741_v1_mRNA_CONV
   b2741_v1_mRNA -> b2741_mRNA_1

7240. b2742_mRNA_CONV
   b2742_mRNA -> b2742_mRNA_1

7241. tscr_elo_TU00442_ini_rho_dep
   GreA_mono + GreB_mono + Mfd_mono + NusA_mono + NusG_mono + Rho_hexa + RpoZ_mono + transcr_ini_TU00442_cplx <-> transcr_elo_TU00442_cplx

7242. tscr_elo_term_TU00442_rho_dep
   251 ATP C10H12N5O13P3 + 222 CTP C9H12N3O14P3 + 288 GTP C10H12N5O14P3 + 3 H2O + transcr_elo_TU00442_cplx + 219 UTP C9H11N2O15P3 -> GreA_mono_inact + GreB_mono_inact + Mfd_mono_inact + NusA_mono_inact + NusG_mono_inact + Rho_hexa_inact + RpoZ_mono_inact + TU00442_DNA_neu + 3 ADP C10H12N5O10P2 + b2741_mRNA + 3 H+ + hRNAP_inact + 3 Phosphate + 977 Diphosphate

7243. TU00442_DNA_act_bind
   TU00442_DNA_neu -> TU00442_DNA_act

7244. b2741_mRNA_CONV
   b2741_mRNA -> b2741_mRNA_1

7245. tscr_elo_TU00460_ini_rho_dep
   GreA_mono + GreB_mono + Mfd_mono + NusA_mono + NusG_mono + Rho_hexa + RpoZ_mono + transcr_ini_TU00460_cplx <-> transcr_elo_TU00460_cplx

7246. tscr_elo_term_TU00460_rho_dep
   325 ATP C10H12N5O13P3 + 425 CTP C9H12N3O14P3 + 412 GTP C10H12N5O14P3 + 3 H2O + transcr_elo_TU00460_cplx + 297 UTP C9H11N2O15P3 -> GreA_mono_inact + GreB_mono_inact + Mfd_mono_inact + NusA_mono_inact + NusG_mono_inact + Rho_hexa_inact + RpoZ_mono_inact + TU00460_DNA_neu + TU00460_mRNA + 3 ADP C10H12N5O10P2 + 3 H+ + hRNAP_inact + 3 Phosphate + 1456 Diphosphate

7247. TU00460_DNA_act_bind
   TU00460_DNA_neu -> TU00460_DNA_act

7248. TU00460_cleavage_cplx
   RNase_III_dim + TU00460_mRNA <-> TU00460_mRNA_cleav_cplx

7249. TU00460_cleavage
   TU00460_mRNA_cleav_cplx + H2O -> RNase_III_dim_inact + b4292_mRNA + b4293_mRNA + H+

7250. b4292_mRNA_CONV
   b4292_mRNA -> b4292_mRNA_1

7251. b4293_mRNA_CONV
   b4293_mRNA -> b4293_mRNA_1

7252. tscr_elo_TU00471_ini
   GreA_mono + GreB_mono + Mfd_mono + NusA_mono + NusG_mono + RpoZ_mono + transcr_ini_TU00471_cplx <-> transcr_elo_TU00471_cplx

7253. tscr_elo_term_TU00471
   596 ATP C10H12N5O13P3 + 500 CTP C9H12N3O14P3 + 592 GTP C10H12N5O14P3 + transcr_elo_TU00471_cplx + 501 UTP C9H11N2O15P3 -> GreA_mono_inact + GreB_mono_inact + Mfd_mono_inact + NusA_mono_inact + NusG_mono_inact + RpoZ_mono_inact + TU00471_DNA_neu + TU00471_mRNA + hRNAP_inact + 2189 Diphosphate

7254. TU00471_DNA_act_bind
   TU00471_DNA_neu -> TU00471_DNA_act

7255. TU00471_cleavage_cplx
   RNase_III_dim + TU00471_mRNA <-> TU00471_mRNA_cleav_cplx

7256. TU00471_cleavage
   TU00471_mRNA_cleav_cplx + 134 H2O -> RNase_III_dim_inact + 43 AMP C10H12N5O7P + b1920_mRNA + b1921_mRNA + b1922_mRNA + 24 CMP C9H12N3O8P + 27 GMP C10H12N5O8P + 134 H+ + 38 UMP C9H11N2O9P

7257. b1920_mRNA_CONV
   b1920_mRNA -> b1920_mRNA_1

7258. b1921_mRNA_CONV
   b1921_mRNA -> b1921_mRNA_1

7259. b1922_mRNA_CONV
   b1922_mRNA -> b1922_mRNA_1

7260. tscr_elo_TU00472_ini
   GreA_mono + GreB_mono + Mfd_mono + NusA_mono + NusG_mono + RpoZ_mono + transcr_ini_TU00472_cplx <-> transcr_elo_TU00472_cplx

7261. tscr_elo_term_TU00472
   53 ATP C10H12N5O13P3 + 53 CTP C9H12N3O14P3 + 53 GTP C10H12N5O14P3 + transcr_elo_TU00472_cplx + 41 UTP C9H11N2O15P3 -> GreA_mono_inact + GreB_mono_inact + Mfd_mono_inact + NusA_mono_inact + NusG_mono_inact + RpoZ_mono_inact + TU00472_DNA_neu + b3065_mRNA + hRNAP_inact + 200 Diphosphate

7262. TU00472_DNA_act_bind
   TU00472_DNA_neu -> TU00472_DNA_act

7263. b3065_mRNA_CONV
   b3065_mRNA -> b3065_mRNA_1

7264. b3987_fold_KJE_2
   GrpE_dim + b3987_m_DnaKJ_complex + H2O -> DnaJ_dim_inact + RpoB_DnaK_GrpE_complex + ADP C10H12N5O10P2 + H+ + Phosphate

7265. b3987_fold_KJE_3
   RpoB_DnaK_GrpE_complex + ATP C10H12N5O13P3 -> DnaK_mono.ATP_inact + GrpE_dim_inact + RpoB_mono

7266. b3988_fold_KJE_2
   GrpE_dim + b3988_m_DnaKJ_complex + H2O -> DnaJ_dim_inact + RpoC_DnaK_GrpE_complex + ADP C10H12N5O10P2 + H+ + Phosphate

7267. b3988_fold_KJE_3
   RpoC_DnaK_GrpE_complex + ATP C10H12N5O13P3 -> DnaK_mono.ATP_inact + GrpE_dim_inact + RpoC_mono

7268. b4049_fold_KJE_2
   GrpE_dim + b4049_m_DnaKJ_complex + H2O -> DnaJ_dim_inact + DusA_DnaK_GrpE_complex + ADP C10H12N5O10P2 + H+ + Phosphate

7269. b4049_fold_KJE_3
   DusA_DnaK_GrpE_complex + ATP C10H12N5O13P3 -> DnaK_mono.ATP_inact + DusA_mono + GrpE_dim_inact

7270. b4129_fold_KJE_2
   GrpE_dim + b4129_m_DnaKJ_complex + H2O -> DnaJ_dim_inact + LysU_DnaK_GrpE_complex + ADP C10H12N5O10P2 + H+ + Phosphate

7271. b4129_fold_KJE_3
   LysU_DnaK_GrpE_complex + ATP C10H12N5O13P3 -> DnaK_mono.ATP_inact + GrpE_dim_inact + LysU_mono

7272. b4179_fold_KJE_2
   GrpE_dim + b4179_m_DnaKJ_complex + H2O -> DnaJ_dim_inact + Rnr_DnaK_GrpE_complex + ADP C10H12N5O10P2 + H+ + Phosphate

7273. b4179_fold_KJE_3
   Rnr_DnaK_GrpE_complex + ATP C10H12N5O13P3 -> DnaK_mono.ATP_inact + GrpE_dim_inact + Rnr_mono

7274. b4258_fold_KJE_2
   GrpE_dim + b4258_m_DnaKJ_complex + H2O -> DnaJ_dim_inact + ValS_DnaK_GrpE_complex + ADP C10H12N5O10P2 + H+ + Phosphate

7275. b4258_fold_KJE_3
   ValS_DnaK_GrpE_complex + ATP C10H12N5O13P3 -> DnaK_mono.ATP_inact + GrpE_dim_inact + ValS_mono

7276. b4371_fold_KJE_2
   GrpE_dim + b4371_m_DnaKJ_complex + H2O -> DnaJ_dim_inact + RsmC_DnaK_GrpE_complex + ADP C10H12N5O10P2 + H+ + Phosphate

7277. b4371_fold_KJE_3
   RsmC_DnaK_GrpE_complex + ATP C10H12N5O13P3 -> DnaK_mono.ATP_inact + GrpE_dim_inact + RsmC_mono

7278. b2591_RNA_modif_1
   RsmC_mono + amet + b2591_RNA <-> b2591_RNA_RsmC_mono

7279. b2591_RNA_modif_2
   b2591_RNA_RsmC_mono -> RsmC_mono_inact + S-Adenosyl-L-homocysteine + b2591_RNA_1 + H+

7280. b2591_RNA_1_modif_1
   MeT_16S_1402 + 2 amet + b2591_RNA_1 <-> b2591_RNA_1_MeT_16S_1402

7281. b2591_RNA_1_modif_2
   b2591_RNA_1_MeT_16S_1402 -> MeT_16S_1402_inact + 2 S-Adenosyl-L-homocysteine + b2591_RNA_2 + 2 H+

7282. b2591_RNA_2_modif_1
   MeT_16S_1407 + amet + b2591_RNA_2 <-> b2591_RNA_2_MeT_16S_1407

7283. b2591_RNA_2_modif_2
   b2591_RNA_2_MeT_16S_1407 -> MeT_16S_1407_inact + S-Adenosyl-L-homocysteine + b2591_RNA_3 + H+

7284. b2591_RNA_3_modif_1
   YggJ_mono + amet + b2591_RNA_3 <-> b2591_RNA_3_YggJ_mono

7285. b2591_RNA_3_modif_2
   b2591_RNA_3_YggJ_mono -> YggJ_mono_inact + S-Adenosyl-L-homocysteine + b2591_RNA_4 + H+

7286. b2591_RNA_4_modif_1
   MeT_16S_1516 + amet + b2591_RNA_4 <-> b2591_RNA_4_MeT_16S_1516

7287. b2591_RNA_4_modif_2
   b2591_RNA_4_MeT_16S_1516 -> MeT_16S_1516_inact + S-Adenosyl-L-homocysteine + b2591_RNA_5 + H+

7288. b2591_RNA_5_modif_1
   KsgA_mono + 2 amet + b2591_RNA_5 <-> b2591_RNA_5_KsgA_mono

7289. b2591_RNA_5_modif_2
   b2591_RNA_5_KsgA_mono -> KsgA_mono_inact + 2 S-Adenosyl-L-homocysteine + b2591_RNA_6 + 2 H+

7290. b2591_RNA_6_modif_1
   KsgA_mono + 2 amet + b2591_RNA_6 <-> b2591_RNA_6_KsgA_mono

7291. b2591_RNA_6_modif_2
   b2591_RNA_6_KsgA_mono -> KsgA_mono_inact + 2 S-Adenosyl-L-homocysteine + b2591_RNA_7 + 2 H+

7292. b2591_RNA_7_modif_1
   RsuA_mono + b2591_RNA_7 <-> b2591_RNA_7_RsuA_mono

7293. b2591_RNA_7_modif_2
   b2591_RNA_7_RsuA_mono -> RsuA_mono_inact + b2591_RNA_8

7294. b2591_RNA_8_modif_1
   MeT_16S_527 + amet + b2591_RNA_8 <-> b2591_RNA_8_MeT_16S_527

7295. b2591_RNA_8_modif_2
   b2591_RNA_8_MeT_16S_527 -> MeT_16S_527_inact + S-Adenosyl-L-homocysteine + b2591_RNA_9 + H+

7296. b2591_RNA_9_modif_1
   MeT_16S_966 + amet + b2591_RNA_9 <-> b2591_RNA_9_MeT_16S_966

7297. b2591_RNA_9_modif_2
   b2591_RNA_9_MeT_16S_966 -> MeT_16S_966_inact + S-Adenosyl-L-homocysteine + b2591_RNA_10 + H+

7298. b2591_RNA_10_modif_1
   RsmB_mono + amet + b2591_RNA_10 <-> b2591_RNA_10_RsmB_mono

7299. b2591_RNA_10_modif_2
   b2591_RNA_10_RsmB_mono -> RsmB_mono_inact + S-Adenosyl-L-homocysteine + H+ + rrsG

7300. 16S_rRNA_FORM6
   rrsG -> 16S_rRNA

7301. b2591_v1_RNA_modif_1
   RsmC_mono + amet + b2591_v1_RNA <-> b2591_v1_RNA_RsmC_mono

7302. b2591_v1_RNA_modif_2
   b2591_v1_RNA_RsmC_mono -> RsmC_mono_inact + S-Adenosyl-L-homocysteine + b2591_v1_RNA_1 + H+

7303. b2591_v1_RNA_1_modif_1
   MeT_16S_1402 + 2 amet + b2591_v1_RNA_1 <-> b2591_v1_RNA_1_MeT_16S_1402

7304. b2591_v1_RNA_1_modif_2
   b2591_v1_RNA_1_MeT_16S_1402 -> MeT_16S_1402_inact + 2 S-Adenosyl-L-homocysteine + b2591_v1_RNA_2 + 2 H+

7305. b2591_v1_RNA_2_modif_1
   MeT_16S_1407 + amet + b2591_v1_RNA_2 <-> b2591_v1_RNA_2_MeT_16S_1407

7306. b2591_v1_RNA_2_modif_2
   b2591_v1_RNA_2_MeT_16S_1407 -> MeT_16S_1407_inact + S-Adenosyl-L-homocysteine + b2591_v1_RNA_3 + H+

7307. b2591_v1_RNA_3_modif_1
   YggJ_mono + amet + b2591_v1_RNA_3 <-> b2591_v1_RNA_3_YggJ_mono

7308. b2591_v1_RNA_3_modif_2
   b2591_v1_RNA_3_YggJ_mono -> YggJ_mono_inact + S-Adenosyl-L-homocysteine + b2591_v1_RNA_4 + H+

7309. b2591_v1_RNA_4_modif_1
   MeT_16S_1516 + amet + b2591_v1_RNA_4 <-> b2591_v1_RNA_4_MeT_16S_1516

7310. b2591_v1_RNA_4_modif_2
   b2591_v1_RNA_4_MeT_16S_1516 -> MeT_16S_1516_inact + S-Adenosyl-L-homocysteine + b2591_v1_RNA_5 + H+

7311. b2591_v1_RNA_5_modif_1
   KsgA_mono + 2 amet + b2591_v1_RNA_5 <-> b2591_v1_RNA_5_KsgA_mono

7312. b2591_v1_RNA_5_modif_2
   b2591_v1_RNA_5_KsgA_mono -> KsgA_mono_inact + 2 S-Adenosyl-L-homocysteine + b2591_v1_RNA_6 + 2 H+

7313. b2591_v1_RNA_6_modif_1
   KsgA_mono + 2 amet + b2591_v1_RNA_6 <-> b2591_v1_RNA_6_KsgA_mono

7314. b2591_v1_RNA_6_modif_2
   b2591_v1_RNA_6_KsgA_mono -> KsgA_mono_inact + 2 S-Adenosyl-L-homocysteine + b2591_v1_RNA_7 + 2 H+

7315. b2591_v1_RNA_7_modif_1
   RsuA_mono + b2591_v1_RNA_7 <-> b2591_v1_RNA_7_RsuA_mono

7316. b2591_v1_RNA_7_modif_2
   b2591_v1_RNA_7_RsuA_mono -> RsuA_mono_inact + b2591_v1_RNA_8

7317. b2591_v1_RNA_8_modif_1
   MeT_16S_527 + amet + b2591_v1_RNA_8 <-> b2591_v1_RNA_8_MeT_16S_527

7318. b2591_v1_RNA_8_modif_2
   b2591_v1_RNA_8_MeT_16S_527 -> MeT_16S_527_inact + S-Adenosyl-L-homocysteine + b2591_v1_RNA_9 + H+

7319. b2591_v1_RNA_9_modif_1
   MeT_16S_966 + amet + b2591_v1_RNA_9 <-> b2591_v1_RNA_9_MeT_16S_966

7320. b2591_v1_RNA_9_modif_2
   b2591_v1_RNA_9_MeT_16S_966 -> MeT_16S_966_inact + S-Adenosyl-L-homocysteine + b2591_v1_RNA_10 + H+

7321. b2591_v1_RNA_10_modif_1
   RsmB_mono + amet + b2591_v1_RNA_10 <-> b2591_v1_RNA_10_RsmB_mono

7322. b2591_v1_RNA_10_modif_2
   b2591_v1_RNA_10_RsmB_mono -> RsmB_mono_inact + S-Adenosyl-L-homocysteine + H+ + rrsG

7323. b3278_RNA_modif_1
   RsmC_mono + amet + b3278_RNA <-> b3278_RNA_RsmC_mono

7324. b3278_RNA_modif_2
   b3278_RNA_RsmC_mono -> RsmC_mono_inact + S-Adenosyl-L-homocysteine + b3278_RNA_1 + H+

7325. b3278_RNA_1_modif_1
   MeT_16S_1402 + 2 amet + b3278_RNA_1 <-> b3278_RNA_1_MeT_16S_1402

7326. b3278_RNA_1_modif_2
   b3278_RNA_1_MeT_16S_1402 -> MeT_16S_1402_inact + 2 S-Adenosyl-L-homocysteine + b3278_RNA_2 + 2 H+

7327. b3278_RNA_2_modif_1
   MeT_16S_1407 + amet + b3278_RNA_2 <-> b3278_RNA_2_MeT_16S_1407

7328. b3278_RNA_2_modif_2
   b3278_RNA_2_MeT_16S_1407 -> MeT_16S_1407_inact + S-Adenosyl-L-homocysteine + b3278_RNA_3 + H+

7329. b3278_RNA_3_modif_1
   YggJ_mono + amet + b3278_RNA_3 <-> b3278_RNA_3_YggJ_mono

7330. b3278_RNA_3_modif_2
   b3278_RNA_3_YggJ_mono -> YggJ_mono_inact + S-Adenosyl-L-homocysteine + b3278_RNA_4 + H+

7331. b3278_RNA_4_modif_1
   MeT_16S_1516 + amet + b3278_RNA_4 <-> b3278_RNA_4_MeT_16S_1516

7332. b3278_RNA_4_modif_2
   b3278_RNA_4_MeT_16S_1516 -> MeT_16S_1516_inact + S-Adenosyl-L-homocysteine + b3278_RNA_5 + H+

7333. b3278_RNA_5_modif_1
   KsgA_mono + 2 amet + b3278_RNA_5 <-> b3278_RNA_5_KsgA_mono

7334. b3278_RNA_5_modif_2
   b3278_RNA_5_KsgA_mono -> KsgA_mono_inact + 2 S-Adenosyl-L-homocysteine + b3278_RNA_6 + 2 H+

7335. b3278_RNA_6_modif_1
   KsgA_mono + 2 amet + b3278_RNA_6 <-> b3278_RNA_6_KsgA_mono

7336. b3278_RNA_6_modif_2
   b3278_RNA_6_KsgA_mono -> KsgA_mono_inact + 2 S-Adenosyl-L-homocysteine + b3278_RNA_7 + 2 H+

7337. b3278_RNA_7_modif_1
   RsuA_mono + b3278_RNA_7 <-> b3278_RNA_7_RsuA_mono

7338. b3278_RNA_7_modif_2
   b3278_RNA_7_RsuA_mono -> RsuA_mono_inact + b3278_RNA_8

7339. b3278_RNA_8_modif_1
   MeT_16S_527 + amet + b3278_RNA_8 <-> b3278_RNA_8_MeT_16S_527

7340. b3278_RNA_8_modif_2
   b3278_RNA_8_MeT_16S_527 -> MeT_16S_527_inact + S-Adenosyl-L-homocysteine + b3278_RNA_9 + H+

7341. b3278_RNA_9_modif_1
   MeT_16S_966 + amet + b3278_RNA_9 <-> b3278_RNA_9_MeT_16S_966

7342. b3278_RNA_9_modif_2
   b3278_RNA_9_MeT_16S_966 -> MeT_16S_966_inact + S-Adenosyl-L-homocysteine + b3278_RNA_10 + H+

7343. b3278_RNA_10_modif_1
   RsmB_mono + amet + b3278_RNA_10 <-> b3278_RNA_10_RsmB_mono

7344. b3278_RNA_10_modif_2
   b3278_RNA_10_RsmB_mono -> RsmB_mono_inact + S-Adenosyl-L-homocysteine + H+ + rrsD

7345. 16S_rRNA_FORM4
   rrsD -> 16S_rRNA

7346. b3278_v1_RNA_modif_1
   RsmC_mono + amet + b3278_v1_RNA <-> b3278_v1_RNA_RsmC_mono

7347. b3278_v1_RNA_modif_2
   b3278_v1_RNA_RsmC_mono -> RsmC_mono_inact + S-Adenosyl-L-homocysteine + b3278_v1_RNA_1 + H+

7348. b3278_v1_RNA_1_modif_1
   MeT_16S_1402 + 2 amet + b3278_v1_RNA_1 <-> b3278_v1_RNA_1_MeT_16S_1402

7349. b3278_v1_RNA_1_modif_2
   b3278_v1_RNA_1_MeT_16S_1402 -> MeT_16S_1402_inact + 2 S-Adenosyl-L-homocysteine + b3278_v1_RNA_2 + 2 H+

7350. b3278_v1_RNA_2_modif_1
   MeT_16S_1407 + amet + b3278_v1_RNA_2 <-> b3278_v1_RNA_2_MeT_16S_1407

7351. b3278_v1_RNA_2_modif_2
   b3278_v1_RNA_2_MeT_16S_1407 -> MeT_16S_1407_inact + S-Adenosyl-L-homocysteine + b3278_v1_RNA_3 + H+

7352. b3278_v1_RNA_3_modif_1
   YggJ_mono + amet + b3278_v1_RNA_3 <-> b3278_v1_RNA_3_YggJ_mono

7353. b3278_v1_RNA_3_modif_2
   b3278_v1_RNA_3_YggJ_mono -> YggJ_mono_inact + S-Adenosyl-L-homocysteine + b3278_v1_RNA_4 + H+

7354. b3278_v1_RNA_4_modif_1
   MeT_16S_1516 + amet + b3278_v1_RNA_4 <-> b3278_v1_RNA_4_MeT_16S_1516

7355. b3278_v1_RNA_4_modif_2
   b3278_v1_RNA_4_MeT_16S_1516 -> MeT_16S_1516_inact + S-Adenosyl-L-homocysteine + b3278_v1_RNA_5 + H+

7356. b3278_v1_RNA_5_modif_1
   KsgA_mono + 2 amet + b3278_v1_RNA_5 <-> b3278_v1_RNA_5_KsgA_mono

7357. b3278_v1_RNA_5_modif_2
   b3278_v1_RNA_5_KsgA_mono -> KsgA_mono_inact + 2 S-Adenosyl-L-homocysteine + b3278_v1_RNA_6 + 2 H+

7358. b3278_v1_RNA_6_modif_1
   KsgA_mono + 2 amet + b3278_v1_RNA_6 <-> b3278_v1_RNA_6_KsgA_mono

7359. b3278_v1_RNA_6_modif_2
   b3278_v1_RNA_6_KsgA_mono -> KsgA_mono_inact + 2 S-Adenosyl-L-homocysteine + b3278_v1_RNA_7 + 2 H+

7360. b3278_v1_RNA_7_modif_1
   RsuA_mono + b3278_v1_RNA_7 <-> b3278_v1_RNA_7_RsuA_mono

7361. b3278_v1_RNA_7_modif_2
   b3278_v1_RNA_7_RsuA_mono -> RsuA_mono_inact + b3278_v1_RNA_8

7362. b3278_v1_RNA_8_modif_1
   MeT_16S_527 + amet + b3278_v1_RNA_8 <-> b3278_v1_RNA_8_MeT_16S_527

7363. b3278_v1_RNA_8_modif_2
   b3278_v1_RNA_8_MeT_16S_527 -> MeT_16S_527_inact + S-Adenosyl-L-homocysteine + b3278_v1_RNA_9 + H+

7364. b3278_v1_RNA_9_modif_1
   MeT_16S_966 + amet + b3278_v1_RNA_9 <-> b3278_v1_RNA_9_MeT_16S_966

7365. b3278_v1_RNA_9_modif_2
   b3278_v1_RNA_9_MeT_16S_966 -> MeT_16S_966_inact + S-Adenosyl-L-homocysteine + b3278_v1_RNA_10 + H+

7366. b3278_v1_RNA_10_modif_1
   RsmB_mono + amet + b3278_v1_RNA_10 <-> b3278_v1_RNA_10_RsmB_mono

7367. b3278_v1_RNA_10_modif_2
   b3278_v1_RNA_10_RsmB_mono -> RsmB_mono_inact + S-Adenosyl-L-homocysteine + H+ + rrsD

7368. b3756_RNA_modif_1
   RsmC_mono + amet + b3756_RNA <-> b3756_RNA_RsmC_mono

7369. b3756_RNA_modif_2
   b3756_RNA_RsmC_mono -> RsmC_mono_inact + S-Adenosyl-L-homocysteine + b3756_RNA_1 + H+

7370. b3756_RNA_1_modif_1
   MeT_16S_1402 + 2 amet + b3756_RNA_1 <-> b3756_RNA_1_MeT_16S_1402

7371. b3756_RNA_1_modif_2
   b3756_RNA_1_MeT_16S_1402 -> MeT_16S_1402_inact + 2 S-Adenosyl-L-homocysteine + b3756_RNA_2 + 2 H+

7372. b3756_RNA_2_modif_1
   MeT_16S_1407 + amet + b3756_RNA_2 <-> b3756_RNA_2_MeT_16S_1407

7373. b3756_RNA_2_modif_2
   b3756_RNA_2_MeT_16S_1407 -> MeT_16S_1407_inact + S-Adenosyl-L-homocysteine + b3756_RNA_3 + H+

7374. b3756_RNA_3_modif_1
   YggJ_mono + amet + b3756_RNA_3 <-> b3756_RNA_3_YggJ_mono

7375. b3756_RNA_3_modif_2
   b3756_RNA_3_YggJ_mono -> YggJ_mono_inact + S-Adenosyl-L-homocysteine + b3756_RNA_4 + H+

7376. b3756_RNA_4_modif_1
   MeT_16S_1516 + amet + b3756_RNA_4 <-> b3756_RNA_4_MeT_16S_1516

7377. b3756_RNA_4_modif_2
   b3756_RNA_4_MeT_16S_1516 -> MeT_16S_1516_inact + S-Adenosyl-L-homocysteine + b3756_RNA_5 + H+

7378. b3756_RNA_5_modif_1
   KsgA_mono + 2 amet + b3756_RNA_5 <-> b3756_RNA_5_KsgA_mono

7379. b3756_RNA_5_modif_2
   b3756_RNA_5_KsgA_mono -> KsgA_mono_inact + 2 S-Adenosyl-L-homocysteine + b3756_RNA_6 + 2 H+

7380. b3756_RNA_6_modif_1
   KsgA_mono + 2 amet + b3756_RNA_6 <-> b3756_RNA_6_KsgA_mono

7381. b3756_RNA_6_modif_2
   b3756_RNA_6_KsgA_mono -> KsgA_mono_inact + 2 S-Adenosyl-L-homocysteine + b3756_RNA_7 + 2 H+

7382. b3756_RNA_7_modif_1
   RsuA_mono + b3756_RNA_7 <-> b3756_RNA_7_RsuA_mono

7383. b3756_RNA_7_modif_2
   b3756_RNA_7_RsuA_mono -> RsuA_mono_inact + b3756_RNA_8

7384. b3756_RNA_8_modif_1
   MeT_16S_527 + amet + b3756_RNA_8 <-> b3756_RNA_8_MeT_16S_527

7385. b3756_RNA_8_modif_2
   b3756_RNA_8_MeT_16S_527 -> MeT_16S_527_inact + S-Adenosyl-L-homocysteine + b3756_RNA_9 + H+

7386. b3756_RNA_9_modif_1
   MeT_16S_966 + amet + b3756_RNA_9 <-> b3756_RNA_9_MeT_16S_966

7387. b3756_RNA_9_modif_2
   b3756_RNA_9_MeT_16S_966 -> MeT_16S_966_inact + S-Adenosyl-L-homocysteine + b3756_RNA_10 + H+

7388. b3756_RNA_10_modif_1
   RsmB_mono + amet + b3756_RNA_10 <-> b3756_RNA_10_RsmB_mono

7389. b3756_RNA_10_modif_2
   b3756_RNA_10_RsmB_mono -> RsmB_mono_inact + S-Adenosyl-L-homocysteine + H+ + rrsC

7390. 16S_rRNA_FORM3
   rrsC -> 16S_rRNA

7391. b3756_v1_RNA_modif_1
   RsmC_mono + amet + b3756_v1_RNA <-> b3756_v1_RNA_RsmC_mono

7392. b3756_v1_RNA_modif_2
   b3756_v1_RNA_RsmC_mono -> RsmC_mono_inact + S-Adenosyl-L-homocysteine + b3756_v1_RNA_1 + H+

7393. b3756_v1_RNA_1_modif_1
   MeT_16S_1402 + 2 amet + b3756_v1_RNA_1 <-> b3756_v1_RNA_1_MeT_16S_1402

7394. b3756_v1_RNA_1_modif_2
   b3756_v1_RNA_1_MeT_16S_1402 -> MeT_16S_1402_inact + 2 S-Adenosyl-L-homocysteine + b3756_v1_RNA_2 + 2 H+

7395. b3756_v1_RNA_2_modif_1
   MeT_16S_1407 + amet + b3756_v1_RNA_2 <-> b3756_v1_RNA_2_MeT_16S_1407

7396. b3756_v1_RNA_2_modif_2
   b3756_v1_RNA_2_MeT_16S_1407 -> MeT_16S_1407_inact + S-Adenosyl-L-homocysteine + b3756_v1_RNA_3 + H+

7397. b3756_v1_RNA_3_modif_1
   YggJ_mono + amet + b3756_v1_RNA_3 <-> b3756_v1_RNA_3_YggJ_mono

7398. b3756_v1_RNA_3_modif_2
   b3756_v1_RNA_3_YggJ_mono -> YggJ_mono_inact + S-Adenosyl-L-homocysteine + b3756_v1_RNA_4 + H+

7399. b3756_v1_RNA_4_modif_1
   MeT_16S_1516 + amet + b3756_v1_RNA_4 <-> b3756_v1_RNA_4_MeT_16S_1516

7400. b3756_v1_RNA_4_modif_2
   b3756_v1_RNA_4_MeT_16S_1516 -> MeT_16S_1516_inact + S-Adenosyl-L-homocysteine + b3756_v1_RNA_5 + H+

7401. b3756_v1_RNA_5_modif_1
   KsgA_mono + 2 amet + b3756_v1_RNA_5 <-> b3756_v1_RNA_5_KsgA_mono

7402. b3756_v1_RNA_5_modif_2
   b3756_v1_RNA_5_KsgA_mono -> KsgA_mono_inact + 2 S-Adenosyl-L-homocysteine + b3756_v1_RNA_6 + 2 H+

7403. b3756_v1_RNA_6_modif_1
   KsgA_mono + 2 amet + b3756_v1_RNA_6 <-> b3756_v1_RNA_6_KsgA_mono

7404. b3756_v1_RNA_6_modif_2
   b3756_v1_RNA_6_KsgA_mono -> KsgA_mono_inact + 2 S-Adenosyl-L-homocysteine + b3756_v1_RNA_7 + 2 H+

7405. b3756_v1_RNA_7_modif_1
   RsuA_mono + b3756_v1_RNA_7 <-> b3756_v1_RNA_7_RsuA_mono

7406. b3756_v1_RNA_7_modif_2
   b3756_v1_RNA_7_RsuA_mono -> RsuA_mono_inact + b3756_v1_RNA_8

7407. b3756_v1_RNA_8_modif_1
   MeT_16S_527 + amet + b3756_v1_RNA_8 <-> b3756_v1_RNA_8_MeT_16S_527

7408. b3756_v1_RNA_8_modif_2
   b3756_v1_RNA_8_MeT_16S_527 -> MeT_16S_527_inact + S-Adenosyl-L-homocysteine + b3756_v1_RNA_9 + H+

7409. b3756_v1_RNA_9_modif_1
   MeT_16S_966 + amet + b3756_v1_RNA_9 <-> b3756_v1_RNA_9_MeT_16S_966

7410. b3756_v1_RNA_9_modif_2
   b3756_v1_RNA_9_MeT_16S_966 -> MeT_16S_966_inact + S-Adenosyl-L-homocysteine + b3756_v1_RNA_10 + H+

7411. b3756_v1_RNA_10_modif_1
   RsmB_mono + amet + b3756_v1_RNA_10 <-> b3756_v1_RNA_10_RsmB_mono

7412. b3756_v1_RNA_10_modif_2
   b3756_v1_RNA_10_RsmB_mono -> RsmB_mono_inact + S-Adenosyl-L-homocysteine + H+ + rrsC

7413. b3851_RNA_modif_1
   RsmC_mono + amet + b3851_RNA <-> b3851_RNA_RsmC_mono

7414. b3851_RNA_modif_2
   b3851_RNA_RsmC_mono -> RsmC_mono_inact + S-Adenosyl-L-homocysteine + b3851_RNA_1 + H+

7415. b3851_RNA_1_modif_1
   MeT_16S_1402 + 2 amet + b3851_RNA_1 <-> b3851_RNA_1_MeT_16S_1402

7416. b3851_RNA_1_modif_2
   b3851_RNA_1_MeT_16S_1402 -> MeT_16S_1402_inact + 2 S-Adenosyl-L-homocysteine + b3851_RNA_2 + 2 H+

7417. b3851_RNA_2_modif_1
   MeT_16S_1407 + amet + b3851_RNA_2 <-> b3851_RNA_2_MeT_16S_1407

7418. b3851_RNA_2_modif_2
   b3851_RNA_2_MeT_16S_1407 -> MeT_16S_1407_inact + S-Adenosyl-L-homocysteine + b3851_RNA_3 + H+

7419. b3851_RNA_3_modif_1
   YggJ_mono + amet + b3851_RNA_3 <-> b3851_RNA_3_YggJ_mono

7420. b3851_RNA_3_modif_2
   b3851_RNA_3_YggJ_mono -> YggJ_mono_inact + S-Adenosyl-L-homocysteine + b3851_RNA_4 + H+

7421. b3851_RNA_4_modif_1
   MeT_16S_1516 + amet + b3851_RNA_4 <-> b3851_RNA_4_MeT_16S_1516

7422. b3851_RNA_4_modif_2
   b3851_RNA_4_MeT_16S_1516 -> MeT_16S_1516_inact + S-Adenosyl-L-homocysteine + b3851_RNA_5 + H+

7423. b3851_RNA_5_modif_1
   KsgA_mono + 2 amet + b3851_RNA_5 <-> b3851_RNA_5_KsgA_mono

7424. b3851_RNA_5_modif_2
   b3851_RNA_5_KsgA_mono -> KsgA_mono_inact + 2 S-Adenosyl-L-homocysteine + b3851_RNA_6 + 2 H+

7425. b3851_RNA_6_modif_1
   KsgA_mono + 2 amet + b3851_RNA_6 <-> b3851_RNA_6_KsgA_mono

7426. b3851_RNA_6_modif_2
   b3851_RNA_6_KsgA_mono -> KsgA_mono_inact + 2 S-Adenosyl-L-homocysteine + b3851_RNA_7 + 2 H+

7427. b3851_RNA_7_modif_1
   RsuA_mono + b3851_RNA_7 <-> b3851_RNA_7_RsuA_mono

7428. b3851_RNA_7_modif_2
   b3851_RNA_7_RsuA_mono -> RsuA_mono_inact + b3851_RNA_8

7429. b3851_RNA_8_modif_1
   MeT_16S_527 + amet + b3851_RNA_8 <-> b3851_RNA_8_MeT_16S_527

7430. b3851_RNA_8_modif_2
   b3851_RNA_8_MeT_16S_527 -> MeT_16S_527_inact + S-Adenosyl-L-homocysteine + b3851_RNA_9 + H+

7431. b3851_RNA_9_modif_1
   MeT_16S_966 + amet + b3851_RNA_9 <-> b3851_RNA_9_MeT_16S_966

7432. b3851_RNA_9_modif_2
   b3851_RNA_9_MeT_16S_966 -> MeT_16S_966_inact + S-Adenosyl-L-homocysteine + b3851_RNA_10 + H+

7433. b3851_RNA_10_modif_1
   RsmB_mono + amet + b3851_RNA_10 <-> b3851_RNA_10_RsmB_mono

7434. b3851_RNA_10_modif_2
   b3851_RNA_10_RsmB_mono -> RsmB_mono_inact + S-Adenosyl-L-homocysteine + H+ + rrsA

7435. 16S_rRNA_FORM1
   rrsA -> 16S_rRNA

7436. b3968_RNA_modif_1
   RsmC_mono + amet + b3968_RNA <-> b3968_RNA_RsmC_mono

7437. b3968_RNA_modif_2
   b3968_RNA_RsmC_mono -> RsmC_mono_inact + S-Adenosyl-L-homocysteine + b3968_RNA_1 + H+

7438. b3968_RNA_1_modif_1
   MeT_16S_1402 + 2 amet + b3968_RNA_1 <-> b3968_RNA_1_MeT_16S_1402

7439. b3968_RNA_1_modif_2
   b3968_RNA_1_MeT_16S_1402 -> MeT_16S_1402_inact + 2 S-Adenosyl-L-homocysteine + b3968_RNA_2 + 2 H+

7440. b3968_RNA_2_modif_1
   MeT_16S_1407 + amet + b3968_RNA_2 <-> b3968_RNA_2_MeT_16S_1407

7441. b3968_RNA_2_modif_2
   b3968_RNA_2_MeT_16S_1407 -> MeT_16S_1407_inact + S-Adenosyl-L-homocysteine + b3968_RNA_3 + H+

7442. b3968_RNA_3_modif_1
   YggJ_mono + amet + b3968_RNA_3 <-> b3968_RNA_3_YggJ_mono

7443. b3968_RNA_3_modif_2
   b3968_RNA_3_YggJ_mono -> YggJ_mono_inact + S-Adenosyl-L-homocysteine + b3968_RNA_4 + H+

7444. b3968_RNA_4_modif_1
   MeT_16S_1516 + amet + b3968_RNA_4 <-> b3968_RNA_4_MeT_16S_1516

7445. b3968_RNA_4_modif_2
   b3968_RNA_4_MeT_16S_1516 -> MeT_16S_1516_inact + S-Adenosyl-L-homocysteine + b3968_RNA_5 + H+

7446. b3968_RNA_5_modif_1
   KsgA_mono + 2 amet + b3968_RNA_5 <-> b3968_RNA_5_KsgA_mono

7447. b3968_RNA_5_modif_2
   b3968_RNA_5_KsgA_mono -> KsgA_mono_inact + 2 S-Adenosyl-L-homocysteine + b3968_RNA_6 + 2 H+

7448. b3968_RNA_6_modif_1
   KsgA_mono + 2 amet + b3968_RNA_6 <-> b3968_RNA_6_KsgA_mono

7449. b3968_RNA_6_modif_2
   b3968_RNA_6_KsgA_mono -> KsgA_mono_inact + 2 S-Adenosyl-L-homocysteine + b3968_RNA_7 + 2 H+

7450. b3968_RNA_7_modif_1
   RsuA_mono + b3968_RNA_7 <-> b3968_RNA_7_RsuA_mono

7451. b3968_RNA_7_modif_2
   b3968_RNA_7_RsuA_mono -> RsuA_mono_inact + b3968_RNA_8

7452. b3968_RNA_8_modif_1
   MeT_16S_527 + amet + b3968_RNA_8 <-> b3968_RNA_8_MeT_16S_527

7453. b3968_RNA_8_modif_2
   b3968_RNA_8_MeT_16S_527 -> MeT_16S_527_inact + S-Adenosyl-L-homocysteine + b3968_RNA_9 + H+

7454. b3968_RNA_9_modif_1
   MeT_16S_966 + amet + b3968_RNA_9 <-> b3968_RNA_9_MeT_16S_966

7455. b3968_RNA_9_modif_2
   b3968_RNA_9_MeT_16S_966 -> MeT_16S_966_inact + S-Adenosyl-L-homocysteine + b3968_RNA_10 + H+

7456. b3968_RNA_10_modif_1
   RsmB_mono + amet + b3968_RNA_10 <-> b3968_RNA_10_RsmB_mono

7457. b3968_RNA_10_modif_2
   b3968_RNA_10_RsmB_mono -> RsmB_mono_inact + S-Adenosyl-L-homocysteine + H+ + rrsB

7458. 16S_rRNA_FORM2
   rrsB -> 16S_rRNA

7459. b3968_v1_RNA_modif_1
   RsmC_mono + amet + b3968_v1_RNA <-> b3968_v1_RNA_RsmC_mono

7460. b3968_v1_RNA_modif_2
   b3968_v1_RNA_RsmC_mono -> RsmC_mono_inact + S-Adenosyl-L-homocysteine + b3968_v1_RNA_1 + H+

7461. b3968_v1_RNA_1_modif_1
   MeT_16S_1402 + 2 amet + b3968_v1_RNA_1 <-> b3968_v1_RNA_1_MeT_16S_1402

7462. b3968_v1_RNA_1_modif_2
   b3968_v1_RNA_1_MeT_16S_1402 -> MeT_16S_1402_inact + 2 S-Adenosyl-L-homocysteine + b3968_v1_RNA_2 + 2 H+

7463. b3968_v1_RNA_2_modif_1
   MeT_16S_1407 + amet + b3968_v1_RNA_2 <-> b3968_v1_RNA_2_MeT_16S_1407

7464. b3968_v1_RNA_2_modif_2
   b3968_v1_RNA_2_MeT_16S_1407 -> MeT_16S_1407_inact + S-Adenosyl-L-homocysteine + b3968_v1_RNA_3 + H+

7465. b3968_v1_RNA_3_modif_1
   YggJ_mono + amet + b3968_v1_RNA_3 <-> b3968_v1_RNA_3_YggJ_mono

7466. b3968_v1_RNA_3_modif_2
   b3968_v1_RNA_3_YggJ_mono -> YggJ_mono_inact + S-Adenosyl-L-homocysteine + b3968_v1_RNA_4 + H+

7467. b3968_v1_RNA_4_modif_1
   MeT_16S_1516 + amet + b3968_v1_RNA_4 <-> b3968_v1_RNA_4_MeT_16S_1516

7468. b3968_v1_RNA_4_modif_2
   b3968_v1_RNA_4_MeT_16S_1516 -> MeT_16S_1516_inact + S-Adenosyl-L-homocysteine + b3968_v1_RNA_5 + H+

7469. b3968_v1_RNA_5_modif_1
   KsgA_mono + 2 amet + b3968_v1_RNA_5 <-> b3968_v1_RNA_5_KsgA_mono

7470. b3968_v1_RNA_5_modif_2
   b3968_v1_RNA_5_KsgA_mono -> KsgA_mono_inact + 2 S-Adenosyl-L-homocysteine + b3968_v1_RNA_6 + 2 H+

7471. b3968_v1_RNA_6_modif_1
   KsgA_mono + 2 amet + b3968_v1_RNA_6 <-> b3968_v1_RNA_6_KsgA_mono

7472. b3968_v1_RNA_6_modif_2
   b3968_v1_RNA_6_KsgA_mono -> KsgA_mono_inact + 2 S-Adenosyl-L-homocysteine + b3968_v1_RNA_7 + 2 H+

7473. b3968_v1_RNA_7_modif_1
   RsuA_mono + b3968_v1_RNA_7 <-> b3968_v1_RNA_7_RsuA_mono

7474. b3968_v1_RNA_7_modif_2
   b3968_v1_RNA_7_RsuA_mono -> RsuA_mono_inact + b3968_v1_RNA_8

7475. b3968_v1_RNA_8_modif_1
   MeT_16S_527 + amet + b3968_v1_RNA_8 <-> b3968_v1_RNA_8_MeT_16S_527

7476. b3968_v1_RNA_8_modif_2
   b3968_v1_RNA_8_MeT_16S_527 -> MeT_16S_527_inact + S-Adenosyl-L-homocysteine + b3968_v1_RNA_9 + H+

7477. b3968_v1_RNA_9_modif_1
   MeT_16S_966 + amet + b3968_v1_RNA_9 <-> b3968_v1_RNA_9_MeT_16S_966

7478. b3968_v1_RNA_9_modif_2
   b3968_v1_RNA_9_MeT_16S_966 -> MeT_16S_966_inact + S-Adenosyl-L-homocysteine + b3968_v1_RNA_10 + H+

7479. b3968_v1_RNA_10_modif_1
   RsmB_mono + amet + b3968_v1_RNA_10 <-> b3968_v1_RNA_10_RsmB_mono

7480. b3968_v1_RNA_10_modif_2
   b3968_v1_RNA_10_RsmB_mono -> RsmB_mono_inact + S-Adenosyl-L-homocysteine + H+ + rrsB

7481. b4007_RNA_modif_1
   RsmC_mono + amet + b4007_RNA <-> b4007_RNA_RsmC_mono

7482. b4007_RNA_modif_2
   b4007_RNA_RsmC_mono -> RsmC_mono_inact + S-Adenosyl-L-homocysteine + b4007_RNA_1 + H+

7483. b4007_RNA_1_modif_1
   MeT_16S_1402 + 2 amet + b4007_RNA_1 <-> b4007_RNA_1_MeT_16S_1402

7484. b4007_RNA_1_modif_2
   b4007_RNA_1_MeT_16S_1402 -> MeT_16S_1402_inact + 2 S-Adenosyl-L-homocysteine + b4007_RNA_2 + 2 H+

7485. b4007_RNA_2_modif_1
   MeT_16S_1407 + amet + b4007_RNA_2 <-> b4007_RNA_2_MeT_16S_1407

7486. b4007_RNA_2_modif_2
   b4007_RNA_2_MeT_16S_1407 -> MeT_16S_1407_inact + S-Adenosyl-L-homocysteine + b4007_RNA_3 + H+

7487. b4007_RNA_3_modif_1
   YggJ_mono + amet + b4007_RNA_3 <-> b4007_RNA_3_YggJ_mono

7488. b4007_RNA_3_modif_2
   b4007_RNA_3_YggJ_mono -> YggJ_mono_inact + S-Adenosyl-L-homocysteine + b4007_RNA_4 + H+

7489. b4007_RNA_4_modif_1
   MeT_16S_1516 + amet + b4007_RNA_4 <-> b4007_RNA_4_MeT_16S_1516

7490. b4007_RNA_4_modif_2
   b4007_RNA_4_MeT_16S_1516 -> MeT_16S_1516_inact + S-Adenosyl-L-homocysteine + b4007_RNA_5 + H+

7491. b4007_RNA_5_modif_1
   KsgA_mono + 2 amet + b4007_RNA_5 <-> b4007_RNA_5_KsgA_mono

7492. b4007_RNA_5_modif_2
   b4007_RNA_5_KsgA_mono -> KsgA_mono_inact + 2 S-Adenosyl-L-homocysteine + b4007_RNA_6 + 2 H+

7493. b4007_RNA_6_modif_1
   KsgA_mono + 2 amet + b4007_RNA_6 <-> b4007_RNA_6_KsgA_mono

7494. b4007_RNA_6_modif_2
   b4007_RNA_6_KsgA_mono -> KsgA_mono_inact + 2 S-Adenosyl-L-homocysteine + b4007_RNA_7 + 2 H+